A KEGG organism pathway
Organism: Canis lupus dingo (dingo) (Eukaryotes > Animals > Mammals > Carnivora)
The steps and any description are KEGG's general ones. This genome's genes are matched to them by orthology.

Interactions and regulation (reference wiring, genes placed by orthology):
IL6 activates IL6R.
IL6R indirectly activates STAT3.
STAT3 induces expression of HIF1A.
IFNG activates IFNGR1/IFNGR2.
IFNGR1/IFNGR2 indirectly activates RELA/NFKB1.
RELA/NFKB1 induces expression of HIF1A.
INS/EGF/IGF1 activates INSR group (INSR, IGF1R, ERBB2, 112661500 [EGFR]).
INSR group indirectly activates MAP2K1/MAP2K2 and PIK3CD group (PIK3CD, PIK3CB, PIK3CA, PIK3R3, PIK3R1, PIK3R2).
MAP2K1/MAP2K2 activates MAPK3/MAPK1/112669083 [ERK].
MAPK3/MAPK1/112669083 [ERK] activates MKNK1/MKNK2.
MAPK3/MAPK1/112669083 [ERK] inhibits EIF4EBP1.
MKNK1/MKNK2 activates EIF4E group (EIF4E, EIF4E1B, EIF4E2, 112656570 [EIF4E], 125754673 [EIF4E]).
EIF4EBP1 inhibits EIF4E group.
PIK3CD group activates AKT2/AKT3/AKT1.
AKT2/AKT3/AKT1 indirectly activates MTOR.
MTOR activates RPS6KB1/RPS6KB2.
MTOR inhibits EIF4EBP1.
RPS6KB1/RPS6KB2 activates RPS6 group (RPS6, 112645871 [RP-S6e], 112647577 [RP-S6e], 112654846 [RP-S6e], 112666468 [RP-S6e], 112677796 [RP-S6e], 118351175 [RP-S6e], 118354148 [RP-S6e]).
Lipopolysaccharide activates TLR4.
TLR4 indirectly activates RELA/NFKB1.
The complex of VHL + RBX1 + ELOB + ELOC/112644828 [ELOC]/112647273 [ELOC] inhibits HIF1A by ubiquitination.
Nitric oxide inhibits EGLN2/EGLN3/EGLN1.
EGLN2/EGLN3/EGLN1 activates HIF1A.
Oxygen activates EGLN2/EGLN3/EGLN1.
Fe2+ activates EGLN2/EGLN3/EGLN1.
The complex of ARNT + CREBBP/EP300 + HIF1A induces expression of TIMP1, LTBR, EPO, TFRC, VEGFA, FLT1, EGF, SERPINE1, ANGPT1/ANGPT2/ANGPT4, TEK, EDN1, NOS2, NOS3, HMOX1, NPPA, SLC2A1, PDK1/112667377 [PDK1], HK3 group (HK3, HKDC1, HK1, HK2), PFKP group (PFKP, PFKL, PFKM, 112646097 [pfkA]), GAPDH group (GAPDH, 112641811 [GAPDH], 112648422 [GAPDH], 112650474 [GAPDH], 112653716 [GAPDH], 112653839 [GAPDH], 112655580 [GAPDH], 112667617 [GAPDH], 112667656 [GAPDH], 112671671 [GAPDH], 112671933 [GAPDH], 112675472 [GAPDH], 112676311 [GAPDH], 118350505 [GAPDH], 125752298 [GAPDH], 125755382 [GAPDH]), ALDOA group (ALDOA, ALDOB, ALDOC, 112666448 [ALDO]), PGK2/PGK1, PFKFB3, LDHAL6B group (LDHAL6B, LDHB, LDHA, 112644163 [LDH], 112649398 [LDH], 112651742 [LDH], 112657190 [LDH], 112662359 [LDH], 112667723 [LDH], 112673323 [LDH], 112678374 [LDH], 112678459 [LDH], 112678754 [LDH]), BCL2, CDKN1A/CDKN1B and ENO1/ENO3/ENO2.
Ascorbate activates EGLN2/EGLN3/EGLN1.
2-Oxoglutarate activates EGLN2/EGLN3/EGLN1.
CYBB activates Superoxide.
Superoxide activates PLCG1/PLCG2.
PLCG1/PLCG2 activates Diacylglycerol and D-myo-Inositol 1,4,5-trisphosphate.
Diacylglycerol activates PRKCA/PRKCB/PRKCG.
PRKCA/PRKCB/PRKCG activates MTOR.
PRKCA/PRKCB/PRKCG inhibits EGLN2/EGLN3/EGLN1.
Calcium cation activates CAMK2B group (CAMK2B, CAMK2A, CAMK2G, CAMK2D).
CAMK2B group activates CREBBP/EP300.
PDK1/112667377 [PDK1] inhibits PDHA2/PDHA1/PDHB by phosphorylation.

Genes:
112644163: L-lactate dehydrogenase B chain-like [K00016; EC 1.1.1.27]
LDHAL6B (112644351): L-lactate dehydrogenase A-like 6B [K00016; EC 1.1.1.27]
112649398: L-lactate dehydrogenase B chain-like [K00016; EC 1.1.1.27]
112651742: L-lactate dehydrogenase B chain-like [K00016; EC 1.1.1.27]
112657190: L-lactate dehydrogenase A chain-like isoform X1 [K00016; EC 1.1.1.27]
112662359: L-lactate dehydrogenase B chain-like [K00016; EC 1.1.1.27]
LDHB (112665507): L-lactate dehydrogenase B chain isoform X1 [K00016; EC 1.1.1.27]
LDHA (112667722): L-lactate dehydrogenase A chain isoform X2 [K00016; EC 1.1.1.27]
112667723: L-lactate dehydrogenase C chain isoform X1 [K00016; EC 1.1.1.27]
112673323: LOW QUALITY PROTEIN: L-lactate dehydrogenase A chain-like [K00016; EC 1.1.1.27]
112678374: L-lactate dehydrogenase A chain-like [K00016; EC 1.1.1.27]
112678459: L-lactate dehydrogenase B chain-like [K00016; EC 1.1.1.27]
112678754: LOW QUALITY PROTEIN: L-lactate dehydrogenase A chain-like [K00016; EC 1.1.1.27]
112641811: glyceraldehyde-3-phosphate dehydrogenase [K00134; EC 1.2.1.12]
112648422: glyceraldehyde-3-phosphate dehydrogenase-like [K00134; EC 1.2.1.12]
112650474: glyceraldehyde-3-phosphate dehydrogenase-like [K00134; EC 1.2.1.12]
112653716: glyceraldehyde-3-phosphate dehydrogenase-like [K00134; EC 1.2.1.12]
112653839: glyceraldehyde-3-phosphate dehydrogenase-like [K00134; EC 1.2.1.12]
112655580: glyceraldehyde-3-phosphate dehydrogenase-like [K00134; EC 1.2.1.12]
112667617: glyceraldehyde-3-phosphate dehydrogenase-like [K00134; EC 1.2.1.12]
112667656: glyceraldehyde-3-phosphate dehydrogenase-like [K00134; EC 1.2.1.12]
112671671: glyceraldehyde-3-phosphate dehydrogenase-like [K00134; EC 1.2.1.12]
112671933: glyceraldehyde-3-phosphate dehydrogenase-like [K00134; EC 1.2.1.12]
GAPDH (112675328): glyceraldehyde-3-phosphate dehydrogenase isoform X3 [K00134; EC 1.2.1.12]
112675472: glyceraldehyde-3-phosphate dehydrogenase-like [K00134; EC 1.2.1.12]
112676311: glyceraldehyde-3-phosphate dehydrogenase-like [K00134; EC 1.2.1.12]
118350505: glyceraldehyde-3-phosphate dehydrogenase-like [K00134; EC 1.2.1.12]
125752298: glyceraldehyde-3-phosphate dehydrogenase [K00134; EC 1.2.1.12]
125755382: glyceraldehyde-3-phosphate dehydrogenase-like [K00134; EC 1.2.1.12]
PDHA2 (112644274): LOW QUALITY PROTEIN: pyruvate dehydrogenase E1 component subunit alpha, testis-specific form, mitochondrial [K00161; EC 1.2.4.1]
PDHA1 (112653806): pyruvate dehydrogenase E1 component subunit alpha, somatic form, mitochondrial isoform X1 [K00161; EC 1.2.4.1]
PDHB (112665977): pyruvate dehydrogenase E1 component subunit beta, mitochondrial isoform X1 [K00162; EC 1.2.4.1]
HMOX1 (112668773): heme oxygenase 1 [K00510; EC 1.14.14.18]
HK3 (112651170): hexokinase-3 isoform X2 [K00844; EC 2.7.1.1]
HKDC1 (112651623): hexokinase HKDC1 [K00844; EC 2.7.1.1]
HK1 (112651928): hexokinase-1 isoform X2 [K00844; EC 2.7.1.1]
HK2 (112664264): hexokinase-2 [K00844; EC 2.7.1.1]
112646097: LOW QUALITY PROTEIN: ATP-dependent 6-phosphofructokinase, muscle type-like [K00850; EC 2.7.1.11]
PFKP (112659098): ATP-dependent 6-phosphofructokinase, platelet type isoform X1 [K00850; EC 2.7.1.11]
PFKL (112669209): ATP-dependent 6-phosphofructokinase, liver type isoform X1 [K00850; EC 2.7.1.11]
PFKM (112678251): ATP-dependent 6-phosphofructokinase, muscle type isoform X1 [K00850; EC 2.7.1.11]
PIK3CD (112646871): phosphatidylinositol 4,5-bisphosphate 3-kinase catalytic subunit delta isoform isoform X5 [K00922; EC 2.7.1.153]
PIK3CB (112661215): phosphatidylinositol 4,5-bisphosphate 3-kinase catalytic subunit beta isoform [K00922; EC 2.7.1.153]
PIK3CA (112662621): phosphatidylinositol 4,5-bisphosphate 3-kinase catalytic subunit alpha isoform [K00922; EC 2.7.1.153]
PGK2 (112641717): phosphoglycerate kinase 2 [K00927; EC 2.7.2.3]
PGK1 (112671888): phosphoglycerate kinase 1 [K00927; EC 2.7.2.3]
PFKFB3 (112659077): 6-phosphofructo-2-kinase/fructose-2, 6-bisphosphatase 3 isoform X1 [K01103; EC 2.7.1.105, 3.1.3.46]
PLCG1 (112673956): 1-phosphatidylinositol 4,5-bisphosphate phosphodiesterase gamma-1 isoform X3 [K01116; EC 3.1.4.11]
ALDOA (112640048): fructose-bisphosphate aldolase A isoform X2 [K01623; EC 4.1.2.13]
ALDOB (112649953): fructose-bisphosphate aldolase B [K01623; EC 4.1.2.13]
112666448: fructose-bisphosphate aldolase A-like [K01623; EC 4.1.2.13]
ALDOC (112677667): fructose-bisphosphate aldolase C [K01623; EC 4.1.2.13]
ENO1 (112646886): alpha-enolase isoform X1 [K01689; EC 4.2.1.11]
ENO3 (112647540): beta-enolase isoform X2 [K01689; EC 4.2.1.11]
ENO2 (112675368): gamma-enolase [K01689; EC 4.2.1.11]
BCL2 (112644027): apoptosis regulator Bcl-2 isoform X2 [K02161]
NFKB1 (112644595): nuclear factor NF-kappa-B p105 subunit isoform X3 [K02580]
PIK3R3 (112642563): phosphatidylinositol 3-kinase regulatory subunit gamma isoform X1 [K02649]
PIK3R1 (112660199): phosphatidylinositol 3-kinase regulatory subunit alpha isoform X1 [K02649]
PIK3R2 (112666735): phosphatidylinositol 3-kinase regulatory subunit beta [K02649]
PRKCA (112652873): protein kinase C alpha type isoform X1 [K02677; EC 2.7.11.13]
112645871: small subunit ribosomal protein S6e [K02991]
112647577: small subunit ribosomal protein S6e [K02991]
RPS6 (112650443): 40S ribosomal protein S6 isoform X1 [K02991]
112654846: small subunit ribosomal protein S6e [K02991]
112666468: small subunit ribosomal protein S6e [K02991]
112677796: small subunit ribosomal protein S6e [K02991]
118351175: small subunit ribosomal protein S6e [K02991]
118354148: small subunit ribosomal protein S6e [K02991]
LTBR (112669082): tumor necrosis factor receptor superfamily member 3 [K03159]
EIF4E (112644896): eukaryotic translation initiation factor 4E isoform X1 [K03259]
EIF4E1B (112651698): eukaryotic translation initiation factor 4E type 1B [K03259]
112656570: translation initiation factor 4E [K03259]
EIF4E2 (112669908): eukaryotic translation initiation factor 4E type 2 isoform X1 [K03259]
125754673: translation initiation factor 4E [K03259]
RBX1 (112667276): E3 ubiquitin-protein ligase RBX1 isoform X1 [K03868; EC 2.3.2.32]
CUL2 (112679005): cullin-2 isoform X1 [K03870]
VHL (112661892): von Hippel-Lindau disease tumor suppressor [K03871]
112644828: elongin-C-like [K03872]
112647273: elongin-C-like [K03872]
ELOC (112678620): elongin-C isoform X2 [K03872]
ELOB (112640508): elongin-B isoform X1 [K03873]
SERPINE1 (112646212): plasminogen activator inhibitor 1 [K03982]
EGF (112671646): pro-epidermal growth factor isoform X1 [K04357]
112661500: epidermal growth factor receptor isoform X1 [K04361; EC 2.7.10.1]
MAP2K1 (112675721): dual specificity mitogen-activated protein kinase kinase 1 [K04368; EC 2.7.12.2]
MAP2K2 (112666294): dual specificity mitogen-activated protein kinase kinase 2 isoform X1 [K04369; EC 2.7.12.2]
MAPK3 (112640050): mitogen-activated protein kinase 3 isoform X1 [K04371; EC 2.7.11.24]
112669083: mitogen-activated protein kinase 3-like [K04371; EC 2.7.11.24]
MAPK1 (112677029): mitogen-activated protein kinase 1 [K04371; EC 2.7.11.24]
MKNK1 (112642541): LOW QUALITY PROTEIN: MAP kinase-interacting serine/threonine-protein kinase 1 [K04372; EC 2.7.11.1]
MKNK2 (112666215): MAP kinase-interacting serine/threonine-protein kinase 2 isoform X1 [K04372; EC 2.7.11.1]
AKT2 (112645463): RAC-beta serine/threonine-protein kinase isoform X1 [K04456; EC 2.7.11.1]
AKT3 (112648737): RAC-gamma serine/threonine-protein kinase isoform X1 [K04456; EC 2.7.11.1]
AKT1 (112658031): RAC-alpha serine/threonine-protein kinase [K04456; EC 2.7.11.1]
CREBBP (112640446): CREB-binding protein isoform X2 [K04498; EC 2.3.1.48]
EP300 (112667202): histone acetyltransferase p300 isoform X1 [K04498; EC 2.3.1.48]
CAMK2B (112650738): calcium/calmodulin-dependent protein kinase type II subunit beta isoform X2 [K04515; EC 2.7.11.17]
CAMK2A (112651229): calcium/calmodulin-dependent protein kinase type II subunit alpha isoform X1 [K04515; EC 2.7.11.17]
CAMK2G (112651948): calcium/calmodulin-dependent protein kinase type II subunit gamma isoform X1 [K04515; EC 2.7.11.17]
CAMK2D (112671686): calcium/calmodulin-dependent protein kinase type II subunit delta isoform X1 [K04515; EC 2.7.11.17]
INS (112663225): insulin [K04526]
INSR (112666443): insulin receptor isoform X1 [K04527; EC 2.7.10.1]
IFNG (112677888): interferon gamma [K04687]
RPS6KB1 (112655510): ribosomal protein S6 kinase beta-1 isoform X1 [K04688; EC 2.7.11.1]
RPS6KB2 (112659290): ribosomal protein S6 kinase beta-2 isoform X1 [K04688; EC 2.7.11.1]
STAT3 (112654961): signal transducer and activator of transcription 3 isoform X1 [K04692]
RELA (112659193): transcription factor p65 isoform X1 [K04735]
IL6R (112647724): interleukin-6 receptor subunit alpha isoform X1 [K05055]
ERBB2 (112655065): receptor tyrosine-protein kinase erbB-2 isoform X1 [K05083; EC 2.7.10.1]
IGF1R (112653816): insulin-like growth factor 1 receptor isoform X1 [K05087; EC 2.7.10.1]
FLT1 (112669481): vascular endothelial growth factor receptor 1 isoform X1 [K05096; EC 2.7.10.1]
TEK (112650526): angiopoietin-1 receptor isoform X3 [K05121; EC 2.7.10.1]
IFNGR1 (112644179): interferon gamma receptor 1 [K05132]
IFNGR2 (112661608): interferon gamma receptor 2 isoform X1 [K05133]
IL6 (112670562): interleukin-6 [K05405]
EPO (112646224): erythropoietin [K05437]
VEGFA (112641644): vascular endothelial growth factor A [K05448]
IGF1 (112654388): insulin-like growth factor I isoform X2 [K05459]
ANGPT1 (112662054): angiopoietin-1 isoform X5 [K05465]
ANGPT2 (112659164): angiopoietin-2 [K05466]
ANGPT4 (112673729): angiopoietin-4 isoform X1 [K05467]
PLCG2 (112646723): 1-phosphatidylinositol 4,5-bisphosphate phosphodiesterase gamma-2 [K05859; EC 3.1.4.11]
TFRC (112641541): transferrin receptor [K06503]
CDKN1B (112665406): cyclin-dependent kinase inhibitor 1B [K06624]
CDKN1A (112641497): cyclin-dependent kinase inhibitor 1 [K06625]
MTOR (112678102): serine/threonine-protein kinase mTOR [K07203; EC 2.7.11.1]
EIF4EBP1 (112648317): eukaryotic translation initiation factor 4E-binding protein 1 [K07205]
SLC2A1 (112642247): LOW QUALITY PROTEIN: solute carrier family 2, facilitated glucose transporter member 1 [K07299]
HIF1A (112656912): hypoxia-inducible factor 1-alpha [K08268]
EPAS1 (112671599): endothelial PAS domain-containing protein 1 [K09095]
ARNT (112663994): aryl hydrocarbon receptor nuclear translocator isoform X1 [K09097]
EGLN2 (112645441): prolyl hydroxylase EGLN2 [K09592; EC 1.14.11.29]
EGLN3 (112657132): prolyl hydroxylase EGLN3 [K09592; EC 1.14.11.29]
EGLN1 (112660780): egl nine homolog 1 isoform X1 [K09592; EC 1.14.11.29]
TLR4 (112650004): toll-like receptor 4 isoform X1 [K10160]
112667377: LOW QUALITY PROTEIN: pyruvate dehydrogenase (acetyl-transferring) kinase isozyme 1, mitochondrial-like [K12077; EC 2.7.11.2]
PDK1 (112668099): pyruvate dehydrogenase (acetyl-transferring) kinase isozyme 1, mitochondrial isoform X2 [K12077; EC 2.7.11.2]
NPPA (112678119): natriuretic peptide A [K12334]
NOS2 (112677685): nitric oxide synthase, inducible isoform X1 [K13241; EC 1.14.13.39]
NOS3 (112663787): nitric oxide synthase, endothelial isoform X3 [K13242; EC 1.14.13.39]
EDN1 (112658250): endothelin-1 [K16366]
TIMP1 (112673257): metalloproteinase inhibitor 1 [K16451]
PRKCB (112640230): protein kinase C beta type isoform X1 [K19662; EC 2.7.11.13]
PRKCG (112645036): protein kinase C gamma type [K19663; EC 2.7.11.13]
CYBB (112655047): cytochrome b-245 heavy chain [K21421; EC 1.-.-.-]

The pathway described above: HIF-1 signaling pathway - Canis lupus dingo (dingo)
KEGG pathway clud04066
Class: Environmental Information Processing > Signal transduction
